# Lipopolysaccharide biosynthesis - Aggregatibacter actinomycetemcomitans NUM4039
KEGG pathway aacn00540
Organism: Aggregatibacter actinomycetemcomitans NUM4039 (Prokaryotes > Bacteria > other Gammaproteobacteria > Aggregatibacter)
Genes are placed on KEGG's reference pathway by orthology. The organism may not use every step.
Class: Metabolism > Glycan biosynthesis and metabolism

[KDO2-lipid A biosynthesis, Raetz pathway, LpxL-LpxM type (module M00060, complete in this genome)]
Step 1: UDP-N-acetyl-alpha-D-glucosamine => UDP-3-O-(3-hydroxytetradecanoyl)-N-acetylglucosamine. (3R)-3-Hydroxytetradecanoyl-[acyl-carrier protein] + UDP-N-acetyl-alpha-D-glucosamine <=> Acyl-carrier protein + UDP-3-O-(3-hydroxytetradecanoyl)-N-acetylglucosamine (R04567, EC 2.3.1.129). Catalysed by UDP-N-acetylglucosamine acyltransferase: AANUM_0644.
Step 2: UDP-3-O-(3-hydroxytetradecanoyl)-N-acetylglucosamine => UDP-3-O-(3-hydroxytetradecanoyl)-D-glucosamine. UDP-3-O-(3-hydroxytetradecanoyl)-N-acetylglucosamine + H2O <=> UDP-3-O-(3-hydroxytetradecanoyl)-D-glucosamine + Acetate (R04587, EC 3.5.1.108). Catalysed by UDP-3-O-[3-hydroxymyristoyl] N-acetylglucosamine deacetylase: AANUM_0995.
Step 3: UDP-3-O-(3-hydroxytetradecanoyl)-D-glucosamine => UDP-2,3-bis(3-hydroxytetradecanoyl)glucosamine. UDP-3-O-(3-hydroxytetradecanoyl)-D-glucosamine + (3R)-3-Hydroxytetradecanoyl-[acyl-carrier protein] <=> UDP-2,3-bis(3-hydroxytetradecanoyl)glucosamine + Acyl-carrier protein (R04550, EC 2.3.1.191). Catalysed by UDP-3-O-[3-hydroxymyristoyl] glucosamine N-acyltransferase: AANUM_0642.
Step 4: UDP-2,3-bis(3-hydroxytetradecanoyl)glucosamine => Lipid X. UDP-2,3-bis(3-hydroxytetradecanoyl)glucosamine + H2O <=> UMP + Lipid X (R04549, EC 3.6.1.54). Catalysed by UDP-2,3-diacylglucosamine hydrolase: AANUM_2339.
Step 5: UDP-2,3-bis(3-hydroxytetradecanoyl)glucosamine + Lipid X => Lipid A disaccharide. UDP-2,3-bis(3-hydroxytetradecanoyl)glucosamine + Lipid X <=> UDP + Lipid A disaccharide (R04606, EC 2.4.1.182). Catalysed by lipid-A-disaccharide synthase: AANUM_0645.
Step 6: Lipid A disaccharide => 2,3,2'3'-Tetrakis(3-hydroxytetradecanoyl)-D-glucosaminyl-1,6-beta-D-glucosamine 1,4'-bisphosphate. ATP + Lipid A disaccharide <=> ADP + 2,3,2'3'-Tetrakis(3-hydroxytetradecanoyl)-D-glucosaminyl-1,6-beta-D-glucosamine 1,4'-bisphosphate (R04657, EC 2.7.1.130). Catalysed by tetraacyldisaccharide 4'-kinase: AANUM_2036.
Step 7: 2,3,2'3'-Tetrakis(3-hydroxytetradecanoyl)-D-glucosaminyl-1,6-beta-D-glucosamine 1,4'-bisphosphate => 3-Deoxy-D-manno-octulosonyl-lipid IV(A). 2,3,2'3'-Tetrakis(3-hydroxytetradecanoyl)-D-glucosaminyl-1,6-beta-D-glucosamine 1,4'-bisphosphate + CMP-3-deoxy-D-manno-octulosonate <=> 3-Deoxy-D-manno-octulosonyl-lipid IV(A) + CMP (R04658, EC 2.4.99.12). Catalysed by 3-deoxy-D-manno-octulosonic-acid transferase: AANUM_0599.
Step 8: 3-Deoxy-D-manno-octulosonyl-lipid IV(A) => KDO2-lipid IVA. 3-Deoxy-D-manno-octulosonyl-lipid IV(A) + CMP-3-deoxy-D-manno-octulosonate <=> KDO2-lipid IVA + CMP (R05074, EC 2.4.99.13). Catalysed by 3-deoxy-D-manno-octulosonic-acid transferase: AANUM_0599.
Step 9: KDO2-lipid IVA => Lauroyl-KDO2-lipid IV(A). Dodecanoyl-[acyl-carrier protein] + KDO2-lipid IVA <=> Lauroyl-KDO2-lipid IV(A) + Acyl-carrier protein (R05146, EC 2.3.1.241). Catalysed by Kdo2-lipid IVA lauroyltransferase/acyltransferase: AANUM_1660.
Step 10: Lauroyl-KDO2-lipid IV(A) => KDO2-lipid A. Tetradecanoyl-[acp] + Lauroyl-KDO2-lipid IV(A) <=> KDO2-lipid A + Acyl-carrier protein (R05075, EC 2.3.1.243). Catalysed by lauroyl-Kdo2-lipid IVA myristoyltransferase: AANUM_1836.

[Further reactions]
* 3-Deoxy-D-manno-octulosonyl-lipid IV(A) => 4-O-Phospho-alpha-Kdo-(2->6)-lipid IVA. 3-Deoxy-D-manno-octulosonyl-lipid IV(A) + ATP <=> 4-O-Phospho-alpha-Kdo-(2->6)-lipid IVA + ADP (R09767, EC 2.7.1.166). Catalysed by 3-deoxy-D-manno-octulosonic acid kinase: AANUM_0597.
* (9Z)-Hexadec-9-enoyl-KDO2-lipid IV(A) => Palmitoleoyl-myristoyl-KDO2-lipid A. Tetradecanoyl-[acp] + (9Z)-Hexadec-9-enoyl-KDO2-lipid IV(A) <=> Palmitoleoyl-myristoyl-KDO2-lipid A + Acyl-carrier protein (R12197, EC 2.3.1.243). Catalysed by lauroyl-Kdo2-lipid IVA myristoyltransferase: AANUM_1836.
* Octadecanoyl-[acyl-carrier protein] + H. pylori KDO2-lipid IVA <=> Stearoyl-KDO2-lipid IVA + Acyl-carrier protein (R12193, EC 2.3.1.-). Catalysed by Kdo2-lipid IVA lauroyltransferase/acyltransferase: AANUM_1660.
* 3-Deoxy-D-manno-octulosonyl-lipid IV(A) + CMP-3-deoxy-D-manno-octulosonate <=> Di[3-deoxy-D-manno-octulosonyl]-lipid IV(A) + CMP (R06285, EC 2.4.99.13). Catalysed by 3-deoxy-D-manno-octulosonic-acid transferase: AANUM_0599.

[Other genes on the map]
* AANUM_0247: lipopolysaccharide heptosyltransferase II [K02843; EC 2.4.99.24]

[Modules complete in this genome]
* KDO2-lipid A biosynthesis, Raetz pathway, LpxL-LpxM type (M00060)
